AGORA 1.03 Neisseria flavescens SK114: Tyrosine metabolism
Organism: Neisseria flavescens SK114
7 reactions and 7 genes.

1. 3, 4-Dihydroxyphenylethyleneglycol:NAD+ Oxidoreductase, EC 1.1.1.1
   3,4-Dihydroxymandelaldehyde + H+ + NADH ⇌ 3,4-Dihydroxyphenylethyleneglycol + NAD+  (cytosol)
   Genes: g.2606.peg.529 or g.2606.peg.402 or g.2606.peg.243

2. 3-Hydroxy-L-Tyrosine Carboxy-Lyase, EC 4.1.1.28
   L-dopa + H+ → CO2 + dopaminium(1+)  (cytosol)
   Genes: g.2606.peg.1454

3. Arogenate dehydrogenase (NAD+)
   L-Arogenate + NAD+ ⇌ CO2 + NADH + L-tyrosine  (cytosol)
   Genes: 596320.3.peg.1544

4. L-Tyrosine Carboxy-Lyase, EC 4.1.1.25, 4.1.1.28
   H+ + L-tyrosine → CO2 + tyraminium  (cytosol)
   Genes: g.2606.peg.1454

5. Tyrosine Transaminase, EC 2.6.1.1, 2.6.1.5, 2.6.1.57
   2-Oxoglutarate + L-tyrosine ⇌ 3-(4-hydroxyphenyl)pyruvate + L-glutamate(1-)  (cytosol)
   Genes: 596320.3.peg.713

6. prephenate dehydrogenase, EC 1.3.1.12
   NAD+ + Prephenate → 3-(4-hydroxyphenyl)pyruvate + CO2 + NADH  (cytosol)
   Genes: 596320.3.peg.1544

7. PrephenateNADP+ oxidoreductase(decarboxylating), EC 1.3.1.13
   NADP+ + Prephenate → 3-(4-hydroxyphenyl)pyruvate + CO2 + NADPH  (cytosol)
   Genes: g.2606.peg.190